Organism: Enterobacter hormaechei YT2
Category: Metabolite Pathway / Metabolic
Propagated by homology from SMP0000794

Summary:
Lysine is biosynthesized from L-aspartic acid. L-Aspartic acid can be incorporated into the cell through various methods: C4 dicarboxylate/orotate:H+ symporter, glutamate/aspartate:H+ symporter GltP, dicarboxylate transporter, C4 dicarboxylate/C4 monocarboxylate transporter DauA, and glutamate/aspartate ABC transporter. L-Aspartic acid is phosphorylated by an ATP-driven aspartate kinase resulting in ADP and L-aspartyl-4-phosphate. L-Aspartyl-4-phosphate is then dehydrogenated through an NADPH-driven aspartate semialdehyde dehydrogenase resulting in a release of phosphate, NADP, and L-aspartic 4-semialdehyde (involved in methionine biosynthesis). L-Aspartic 4-semialdehyde interacts with a pyruvic acid through a 4-hydroxy-tetrahydrodipicolinate synthase resulting in a release of hydrogen ion, water, and (2S,4S)-4-hydroxy-2,3,4,5-tetrahydrodipicolinate. The latter compound is then reduced by an NADPH-driven 4-hydroxy-tetrahydrodipicolinate reductase resulting in a release of water, NADP, and (S)-2,3,4,5-tetrahydrodipicolinate, This compound interacts with succinyl-CoA and water through a tetrahydrodipicolinate succinylase resulting in a release of coenzyme A and N-succinyl-2-amino-6-ketopimelate. This compound interacts with L-glutamic acid through an N-succinyldiaminopimelate aminotransferase resulting in oxoglutaric acid and N-succinyl-L,L-2,6-diaminopimelate. The latter compound is then desuccinylated by reacting with water through an N-succinyl-L-diaminopimelate desuccinylase resulting in a succinic acid and L,L-diaminopimelate. This compound is then isomerized through a diaminopimelate epimerase resulting in a meso-diaminopimelate (involved in peptidoglycan biosynthesis I). This compound is then decarboxylated by a diaminopimelate decarboxylase resulting in a release of carbon dioxide and L-lysine. L-Lysine is then incorporated into the lysine degradation pathway. Lysine also regulates its own biosynthesis by repressing dihydrodipicolinate synthase and also by repressing lysine-sensitive aspartokinase 3. Diaminopielate is a precursor for lysine as well as other cell wall components. Synthesis of lysine starts by converting L-aspartic acid (L-aspartate) to L-Aspartyl-4-phosphate by aspartate kinase. L-Aspartyl-4-phosphate transforms to form L-aspartic 4-semialdehyde (L-aspartate semialdehyde) by aspartate semialdehyde dehydrogenase with NADPH. L-aspartic 4-semialdehyde can start the metabolic pathway of synthesis of methionine as well as synthesis of threonine. Aspartate kinase can be regulated by its end product: L-Lysine.

Pathway: Lysine Biosynthesis (SMP0385209)